One subsystem of Path2Models BMID000000140443, a genome-scale metabolic model of Streptococcus pneumoniae serotype 4 (strain ATCC BAA-334 / TIGR4): 17 reactions and 27 genes.
The model assigns no subsystems; reactions are grouped by the KEGG pathway of their KEGG reaction, so a group may be only a fragment of its pathway. Arrows are two-way because the pipeline did not curate directions.

reaction | equation | compartment | EC | gene rule | PMID
D-fructose-1,6-bisphosphate D-glyceraldehyde-3-phosphate-lyase (glycerone-phosphate-forming) | D-fructofuranose 1,6-bisphosphate(4-) <-> D-glyceraldehyde 3-phosphate + glycerone phosphate | intracellular | 4.1.2.13 | SP_0605 or MetaCyc_GHGN_607_MONOMER | -
ATP:glycerone phosphotransferase | H(+) + ADP + glycerone phosphate <-> ATP + glycerone | intracellular | 2.7.1.29 | - | -
2-Phospho-D-glycerate 2,3-phosphomutase | 3-phospho-D-glycerate <-> 2-phospho-D-glycerate | intracellular | 5.4.2.1, 5.4.2.4 | SP_0240 or SP_0984 or SP_1655 or MetaCyc_GHGN_246_MONOMER or MetaCyc_GHGN_988_MONOMER or MetaCyc_GHGN_1662_MONOMER | -
2-phospho-D-glycerate hydro-lyase (phosphoenolpyruvate-forming) | H2O + phosphoenolpyruvate <-> 2-phospho-D-glycerate | intracellular | 4.2.1.11 | SP_1128 or MetaCyc_GHGN_1133_MONOMER | -
ATP:D-fructose-6-phosphate 1-phosphotransferase | H(+) + D-fructofuranose 1,6-bisphosphate(4-) + ADP <-> ATP + beta-D-fructofuranose 6-phosphate(2-) | intracellular | 2.7.1.11 | SP_0896 or MetaCyc_GHGN_901_MONOMER | -
D-Fructose-1,6-bisphosphate 1-phosphohydrolase | H2O + D-fructofuranose 1,6-bisphosphate(4-) <-> beta-D-fructofuranose 6-phosphate(2-) + phosphate | intracellular | 3.1.3.11 | SP_0896 | -
acetyl-CoA:phosphate acetyltransferase | CoA + acetyl phosphate(2-) <-> acetyl-CoA(4-) + phosphate | intracellular | 2.3.1.8 | SP_1100 or MetaCyc_GHGN_1105_MONOMER | -
pyruvate:ferredoxin 2-oxidoreductase (CoA-acetylating) | H(+) + CO(2) + reduced ferredoxin + acetyl-CoA(4-) <-> CoA + oxidized ferredoxin + pyruvate | intracellular | 1.2.7.-, 1.2.7.1 | SP_0251 or SP_0459 or SP_1161 or SP_1162 or SP_1163 or SP_1164 | -
ATP:pyruvate,water phosphotransferase | H2O + pyruvate + ATP <-> 2 H(+) + AMP + phosphoenolpyruvate + phosphate | intracellular | 2.7.9.2 | SP_0897 | -
phosphate:oxaloacetate carboxy-lyase (adding phosphate;phosphoenolpyruvate-forming) | H(+) + oxaloacetate + phosphate <-> CO(2) + H2O + phosphoenolpyruvate | intracellular | 4.1.1.31 | SP_1068 | -
Formate:NAD+ oxidoreductase | formate + NAD(+) <-> NADH(2-) + CO(2) | intracellular | 1.2.1.2 | - | -
(S)-malate:NAD+ oxidoreductase | H(+) + NADH(2-) + oxaloacetate <-> NAD(+) + (S)-malate | intracellular | 1.1.1.299, 1.1.1.37, 1.1.1.38 | MetaCyc_GHGN_1225_MONOMER | -
ATP:acetate phosphotransferase | acetyl phosphate(2-) + ADP <-> acetate + ATP | intracellular | 2.7.2.1, 2.7.2.15 | SP_2044 or MetaCyc_GHGN_2089_MONOMER | -
S-(hydroxymethyl)glutathione synthase | formaldehyde + glutathione <-> S-(hydroxymethyl)glutathione(1-) | intracellular | 4.4.1.22 | - | -
5,10-Methylenetetrahydrofolate:glycine hydroxymethyltransferase | (6R)-5,10-methylenetetrahydrofolate + H2O + glycine <-> L-serine + (6S)-5,6,7,8-tetrahydrofolate | intracellular | 2.1.2.1 | SP_1024 or MetaCyc_GHGN_1029_MONOMER | -
5,10-methylenetetrahydromethanopterin:glycine hydroxymethyltransferase | H2O + glycine + 5,10-methylenetetrahydromethanopterin(3-) <-> L-serine + 5,6,7,8-tetrahydromethanopterin(3-) | intracellular | 2.1.2.-, 2.1.2.1 | SP_1024 | -
L-Serine:glyoxylate aminotransferase | L-serine + glyoxylate <-> glycine + 3-hydroxypyruvate | intracellular | 2.6.1.45 | SP_1024 | -

Subsystem: Methane metabolism